beta-Lactam resistance - Bibersteinia trehalosi USDA-ARS-USMARC-190
KEGG pathway btra01501
Organism: Bibersteinia trehalosi USDA-ARS-USMARC-190 (Prokaryotes > Bacteria > other Gammaproteobacteria > Bibersteinia)
The steps and any description are KEGG's general ones. This genome's genes are matched to them by orthology.
Class: Human Diseases > Drug resistance: antimicrobial

[Interactions and regulation (reference wiring, genes placed by orthology)]
F544_11950 [acrR] represses expression of F544_11940 [acrA] and F544_11930 [acrB].
F544_3200 [penP] inhibits beta-Lactam antibiotics.
beta-Lactam antibiotics inhibits F544_17860 [mrcA], F544_5790 [ftsI] and the complex of F544_11930 [acrB] + F544_11940 [acrA].
beta-Lactam antibiotics indirectly activates F544_6460 [ampG] and F544_15290 [oppA] group (F544_15290 [oppA], F544_15280 [oppB], F544_15270 [oppC], F544_15260 [oppF]).
F544_15290 [oppA] group indirectly activates F544_8630 [nagZ].
F544_6460 [ampG] indirectly activates F544_8630 [nagZ].

[Genes]
F544_6460: AmpG-related permease [K08218]
F544_8630: Beta-hexosaminidase [K01207; EC 3.2.1.52]
F544_15290: Periplasmic oligopeptide-binding protein [K15580]
F544_15280: ABC-type oligopeptide transport system [K15581]
F544_15270: Binding-protein-dependent transport system inner membrane component [K15582]
F544_15260: ABC transporter, ATP-binding protein [K10823, K15583]
F544_3200: Beta-lactamase ROB-1 [K17836; EC 3.5.2.6]
F544_11950: Transcriptional regulator acrR protein [K18136]
F544_11940: Membrane-fusion protein [K03585]
F544_11930: Acriflavine resistance protein [K18138]
F544_17860: Penicillin-binding protein 1A [K05366; EC 2.4.99.28, 3.4.16.4]
F544_5790: Penicillin-binding protein 3 [K03587; EC 3.4.16.4]
